One subsystem of 33945.8 (emmamglass/ProbioticsAndWomensHealth), a genome-scale metabolic model of Enterococcus avium: 4 reactions and 1 gene.
The model file names no subsystems; reactions are grouped by the subsystem or pathway that their identifiers have in BiGG, VMH, KEGG or MetaCyc, so a group may be only a fragment of its pathway.

1. (-)-Limonene,NADPH:oxygen oxidoreductase (6-hydroxylating), EC 1.14.13.48
   NADPH + O2 + H+ + Limonene → (-)-trans-Carveol + H2O + NADP  (cytosol)
   Genes: ag:AAC25032

2. Carveol Dehydrogenase, EC 1.1.1.243
   NADP + (-)-trans-Carveol ⇌ Carvol + NADPH + H+  (cytosol)
   Genes: ag:AAC25032

3. (-)-Limonene,NADPH:oxygen oxidoreductase (7-hydroxylating), EC 1.14.13.49
   NADPH + O2 + H+ + Limonene → Perillyl alcohol + H2O + NADP  (cytosol)
   Genes: ag:AAC25032

4. Geranyl-Diphosphate Diphosphate-Lyase [Cyclizing, (-)-Endo-Fenchol-Forming], EC 4.2.3.10
   H2O + Geranyldiphosphate ⇌ Fenchyl alcohol + PPi + H+  (cytosol)

Subsystem: Monoterpenoid biosynthesis